One subsystem of AGORA2 Bacillus cereus VD115, a genome-scale metabolic model of Bacillus cereus VD115, version 2.01: 13 reactions and 22 genes.

reaction | equation | compartment | EC | gene rule | PMID
3,4-Dihydroxy-2-butanone-4-phosphate synthase | D-ribulose 5-phosphate(2-) → 3,4-dihydroxy-2-butanone 4-phosphate + Formate + H+ | cytosol | 4.1.99.12 | 1053230.3.875_6.peg | -
riboflavin synthase | 4-(1-D-Ribitylamino)-5-aminouracil + 3,4-dihydroxy-2-butanone 4-phosphate → 6,7-Dimethyl-8-(1-D-ribityl)lumazine + 2 H2O + phosphate | cytosol | 2.5.1.9 | 1053230.3.874_8.peg | -
riboflavin synthase | 2 6,7-Dimethyl-8-(1-D-ribityl)lumazine → 4-(1-D-Ribitylamino)-5-aminouracil + Riboflavin | cytosol | 2.5.1.9 | 1053230.3.876_10.peg | -
Riboflavin Kinase | ATP + Riboflavin → ADP + FMN + H+ | cytosol | 2.7.1.26 | 1053230.3.1253_17_19.peg | -
FMN Adenylyltransferase | ATP + FMN + H+ → FAD + Diphosphate | cytosol | 2.7.7.2 | 1053230.3.1253_17_19.peg | -
diaminohydroxyphosphoribosylaminopryrimidine deaminase (25drapp) | 2,5-Diamino-6-(ribosylamino)-4-(3H)-pyrimidinone 5-phosphate + H2O + H+ → 5-Amino-6-(5-phosphoribosylamino)uracil + Ammonium | cytosol | 3.5.4.26 | 1053230.3."1727_2_5.peg or 1053230.3.877_2_5".peg | -
5-amino-6-(5-phosphoribosylamino)uracil reductase | 5-Amino-6-(5-phosphoribosylamino)uracil + H+ + NADPH → 5-Amino-6-(5-phosphoribitylamino)uracil + NADP+ | cytosol | 1.1.1.193 | 1053230.3."1727_2_5.peg or 1053230.3.877_2_5".peg | -
pyrimidine phosphatase | 5-Amino-6-(5-phosphoribitylamino)uracil + H2O → 4-(1-D-Ribitylamino)-5-aminouracil + phosphate | cytosol | 3.1.3.- | - | -
Ferroxidase | 4 Fe2+ + 4 H+ + O2 → 4 Fe3+ + 2 H2O | cytosol | 1.16.3.1 | IIO_RS15270 or IIO_RS22540 | -
GTP cyclohydrolase II | GTP + 3 H2O → 2,5-Diamino-6-hydroxy-4-(5-phosphoribosylamino)-pyrimidine + Formate + 2 H+ + Diphosphate | cytosol | 3.5.4.25 | 1053230.3."1726.peg or 1053230.3.875_6".peg | -
diaminohydroxyphosphoribosylaminopyrimidine deaminase | 2,5-Diamino-6-hydroxy-4-(5-phosphoribosylamino)-pyrimidine + H2O + H+ → 5-Amino-6-(5-phosphoribosylamino)uracil + Ammonium | cytosol | 3.5.4.26 | (IIO_RS04315 or IIO_RS08485) and (IIO_RS04315 or IIO_RS08485) | -
GTP diphosphokinase | ATP + GTP → AMP + Guanosine 3-diphosphate 5-triphosphate + H+ | cytosol | 2.7.6.5 | IIO_RS02840 or (IIO_RS33040 or WP_000456209.1 or WP_001081482.1 or WP_001262799.1 or IIO_RS19085 or IIO_RS03150) | -
5-Nucleotidase (dTMP) | H2O + NMN → phosphate + N-Ribosylnicotinamide | cytosol | 3.1.3.35, 3.1.3.5, 3.1.3.89 | IIO_RS24480 or IIO_RS04360 or IIO_RS09420 | -

Subsystem: Vitamin B2 metabolism